Pathway: 2-Oxocarboxylic acid metabolism - Mycobacterium avium subsp. avium
KEGG pathway mavm01210
Organism: Mycobacterium avium subsp. avium (Prokaryotes > Bacteria > Actinomycetota > Mycobacterium)
The steps and any description are KEGG's general ones. This genome's genes are matched to them by orthology.
Only part of this genome's gene assignments is listed here.
Class: Pathway map

Valine/isoleucine biosynthesis, pyruvate => valine / 2-oxobutanoate => isoleucine (module M00019, complete in this genome)
1) Pyruvate => (S)-2-Acetolactate. (S)-2-Acetolactate + CO2 <=> 2 Pyruvate (R00226, EC 2.2.1.6). Catalysed by acetolactate synthase I/III small subunit: ilvH (MAA44156_00850).
2) (S)-2-Acetolactate <=> 3-Hydroxy-3-methyl-2-oxobutanoic acid (R05071, EC 1.1.1.86). Catalysed by ketol-acid reductoisomerase: ilvC (MAA44156_00851).
3) 3-Hydroxy-3-methyl-2-oxobutanoic acid => (R)-2,3-Dihydroxy-3-methylbutanoate. (R)-2,3-Dihydroxy-3-methylbutanoate + NADP+ <=> 3-Hydroxy-3-methyl-2-oxobutanoic acid + NADPH + H+ (R04440, EC 1.1.1.86). Catalysed by ketol-acid reductoisomerase: ilvC.
Alternative to steps 2-3: (S)-2-Acetolactate => (R)-2,3-Dihydroxy-3-methylbutanoate. (R)-2,3-Dihydroxy-3-methylbutanoate + NADP+ <=> (S)-2-Acetolactate + NADPH + H+ (R04439, EC 1.1.1.86). Catalysed by ketol-acid reductoisomerase: ilvC.
4) (R)-2,3-Dihydroxy-3-methylbutanoate => 3-Methyl-2-oxobutanoic acid. (R)-2,3-Dihydroxy-3-methylbutanoate <=> 3-Methyl-2-oxobutanoic acid + H2O (R04441, EC 4.2.1.9). Catalysed by dihydroxy-acid dehydratase: ilvD (MAA44156_04427).
5) 3-Methyl-2-oxobutanoic acid <=> L-Valine. L-Valine + 2-Oxoglutarate <=> 3-Methyl-2-oxobutanoic acid + L-Glutamate (R01214, EC 2.6.1.42). Catalysed by branched-chain amino acid aminotransferase: ilvE (MAA44156_02173).
6) New starting compound: 2-Oxobutanoate => (S)-2-Aceto-2-hydroxybutanoate. Pyruvate + 2-Oxobutanoate <=> (S)-2-Aceto-2-hydroxybutanoate + CO2 (R08648, EC 2.2.1.6). Catalysed by acetolactate synthase I/III small subunit: ilvH.
7) (S)-2-Aceto-2-hydroxybutanoate <=> (R)-3-Hydroxy-3-methyl-2-oxopentanoate (R05069, EC 1.1.1.86). Catalysed by ketol-acid reductoisomerase: ilvC.
8) (R)-3-Hydroxy-3-methyl-2-oxopentanoate => (R)-2,3-Dihydroxy-3-methylpentanoate. (R)-2,3-Dihydroxy-3-methylpentanoate + NADP+ <=> (R)-3-Hydroxy-3-methyl-2-oxopentanoate + NADPH + H+ (R05068, EC 1.1.1.86). Catalysed by ketol-acid reductoisomerase: ilvC.
9) (R)-2,3-Dihydroxy-3-methylpentanoate => (S)-3-Methyl-2-oxopentanoic acid. (R)-2,3-Dihydroxy-3-methylpentanoate <=> (S)-3-Methyl-2-oxopentanoic acid + H2O (R05070, EC 4.2.1.9). Catalysed by dihydroxy-acid dehydratase: ilvD.
10) (S)-3-Methyl-2-oxopentanoic acid <=> L-Isoleucine. L-Isoleucine + 2-Oxoglutarate <=> (S)-3-Methyl-2-oxopentanoic acid + L-Glutamate (R02199, EC 2.6.1.42). Catalysed by branched-chain amino acid aminotransferase: ilvE.

Citrate cycle, first carbon oxidation, oxaloacetate => 2-oxoglutarate (module M00010, complete in this genome)
1) Oxaloacetate + Acetyl-CoA => Citrate. Citrate + CoA <=> Acetyl-CoA + H2O + Oxaloacetate (R00351, EC 2.3.3.1, 2.3.3.5). Catalysed by citrate synthase: gltA2 (MAA44156_03253), citA (MAA44156_03255); 2-methylcitrate synthase: prpC1 (MAA44156_00175).
2) Citrate => Isocitrate. Citrate <=> cis-Aconitate + H2O (R01325, EC 4.2.1.3). Catalysed by aconitate hydratase A / 2-methylisocitrate dehydratase: acnA (MAA44156_01154). Then: Isocitrate <=> cis-Aconitate + H2O (R01900, EC 4.2.1.3). Catalysed by aconitate hydratase A / 2-methylisocitrate dehydratase: acnA. Alternatively: Citrate <=> Isocitrate (R01324, EC 4.2.1.3). Catalysed by aconitate hydratase A / 2-methylisocitrate dehydratase: acnA.
3) Isocitrate => 2-Oxoglutarate. Isocitrate + NADP+ <=> Oxalosuccinate + NADPH + H+ (R01899, EC 1.1.1.42). Catalysed by isocitrate dehydrogenase: icd_1 (MAA44156_03758), icd_2 (MAA44156_03759). Then: Oxalosuccinate <=> 2-Oxoglutarate + CO2 (R00268, EC 1.1.1.42). Catalysed by isocitrate dehydrogenase: icd_1, icd_2. Alternatively: Isocitrate + NADP+ <=> 2-Oxoglutarate + CO2 + NADPH + H+ (R00267, EC 1.1.1.42). Catalysed by isocitrate dehydrogenase: icd_1, icd_2.

Ornithine biosynthesis, glutamate => ornithine (module M00028, complete in this genome)
1) L-Glutamate => N-Acetyl-L-glutamate. Acetyl-CoA + L-Glutamate <=> CoA + N-Acetyl-L-glutamate (R00259, EC 2.3.1.1). Catalysed by amino-acid N-acetyltransferase: argA (MAA44156_01961); N-acetylglutamate synthase: MAA44156_04168.
2) N-Acetyl-L-glutamate => N-Acetyl-L-glutamate 5-phosphate. ATP + N-Acetyl-L-glutamate <=> ADP + N-Acetyl-L-glutamate 5-phosphate (R02649, EC 2.7.2.8). Catalysed by acetylglutamate kinase: argB (MAA44156_01335).
3) N-Acetyl-L-glutamate 5-phosphate => N-Acetyl-L-glutamate 5-semialdehyde. N-Acetyl-L-glutamate 5-semialdehyde + Orthophosphate + NADP+ <=> N-Acetyl-L-glutamate 5-phosphate + NADPH + H+ (R03443, EC 1.2.1.38). Catalysed by N-acetyl-gamma-glutamyl-phosphate reductase: argC (MAA44156_01333).
4) N-Acetyl-L-glutamate 5-semialdehyde => N-Acetylornithine. N-Acetylornithine + 2-Oxoglutarate <=> N-Acetyl-L-glutamate 5-semialdehyde + L-Glutamate (R02283, EC 2.6.1.11). Catalysed by acetylornithine/N-succinyldiaminopimelate aminotransferase: argD (MAA44156_01336).
5) N-Acetylornithine => L-Ornithine. Reaction R00669 or R02282.

Leucine biosynthesis, 2-oxoisovalerate => 2-oxoisocaproate (module M00432, complete in this genome)
1) 3-Methyl-2-oxobutanoic acid + Acetyl-CoA => alpha-Isopropylmalate. alpha-Isopropylmalate + CoA <=> Acetyl-CoA + 3-Methyl-2-oxobutanoic acid + H2O (R01213, EC 2.3.3.13). Catalysed by 2-isopropylmalate synthase: leuA (MAA44156_00126).
2) alpha-Isopropylmalate => (2R,3S)-3-Isopropylmalate. alpha-Isopropylmalate <=> 2-Isopropylmaleate + H2O (R03968, EC 4.2.1.33). Catalysed by 3-isopropylmalate/(R)-2-methylmalate dehydratase large subunit: leuC (MAA44156_00863), dmdA (MAA44156_02572); 3-isopropylmalate/(R)-2-methylmalate dehydratase small subunit: leuD (MAA44156_00864), dmdB (MAA44156_02573). Then: (2R,3S)-3-Isopropylmalate <=> 2-Isopropylmaleate + H2O (R04001, EC 4.2.1.33). Catalysed by 3-isopropylmalate/(R)-2-methylmalate dehydratase large subunit: leuC, dmdA; 3-isopropylmalate/(R)-2-methylmalate dehydratase small subunit: leuD, dmdB.
3) (2R,3S)-3-Isopropylmalate => 4-Methyl-2-oxopentanoate. (2R,3S)-3-Isopropylmalate + NAD+ <=> (2S)-2-Isopropyl-3-oxosuccinate + NADH + H+ (R04426, EC 1.1.1.85). Catalysed by 3-isopropylmalate dehydrogenase: leuB (MAA44156_00855). Then: 4-Methyl-2-oxopentanoate + CO2 <=> (2S)-2-Isopropyl-3-oxosuccinate (R01652). Non-enzymatic.

Isoleucine biosynthesis, pyruvate => 2-oxobutanoate (module M00535, partly present)
1) Pyruvate => (R)-2-Methylmalate. Reaction R07399.
2) (R)-2-Methylmalate => 2-Methylmaleate. (R)-2-Methylmalate <=> 2-Methylmaleate + H2O (R03896, EC 4.2.1.35). Catalysed by 3-isopropylmalate/(R)-2-methylmalate dehydratase large subunit: leuC, dmdA; 3-isopropylmalate/(R)-2-methylmalate dehydratase small subunit: leuD, dmdB.
3) 2-Methylmaleate => D-erythro-3-Methylmalate. 2-Methylmaleate + H2O <=> D-erythro-3-Methylmalate (R03898, EC 4.2.1.35). Catalysed by 3-isopropylmalate/(R)-2-methylmalate dehydratase large subunit: leuC, dmdA; 3-isopropylmalate/(R)-2-methylmalate dehydratase small subunit: leuD, dmdB.
4) D-erythro-3-Methylmalate => 2-Oxobutanoate. 2-Oxobutanoate + CO2 + NADH + H+ <=> D-erythro-3-Methylmalate + NAD+ (R00994, EC 1.1.1.85). Catalysed by 3-isopropylmalate dehydrogenase: leuB.

Further reactions
L-Aspartate => 4-Phospho-L-aspartate. ATP + L-Aspartate <=> ADP + 4-Phospho-L-aspartate (R00480, EC 2.7.2.4). Catalysed by aspartate kinase: ask (MAA44156_00125).
4-Phospho-L-aspartate => L-Aspartate 4-semialdehyde. L-Aspartate 4-semialdehyde + Orthophosphate + NADP+ <=> 4-Phospho-L-aspartate + NADPH + H+ (R02291, EC 1.2.1.11). Catalysed by aspartate-semialdehyde dehydrogenase: asd (MAA44156_00124).
2-Oxoglutarate <=> L-Glutamate. L-Alanine + 2-Oxoglutarate <=> Pyruvate + L-Glutamate (R00258, EC 2.6.1.2). Catalysed by alanine-synthesizing transaminase: alaA (MAA44156_04258).
2-Oxoglutarate => Succinyl-CoA. 2 Reduced ferredoxin + Succinyl-CoA + CO2 + 2 H+ <=> 2 Oxidized ferredoxin + 2-Oxoglutarate + CoA (R01197, EC 1.2.7.11, 1.2.7.3). Catalysed by 2-oxoglutarate/2-oxoacid ferredoxin oxidoreductase subunit alpha: korA (MAA44156_02594); 2-oxoglutarate/2-oxoacid ferredoxin oxidoreductase subunit beta: korB (MAA44156_02593).
2-Oxoglutarate => Succinyl-CoA. 2-Oxoglutarate + CoA + NAD+ <=> Succinyl-CoA + CO2 + NADH + H+ (R08549, EC 1.2.1.105). Catalysed by dihydrolipoyl dehydrogenase: lpdC (MAA44156_04129); multifunctional 2-oxoglutarate metabolism enzyme: kgd (MAA44156_02877).
2-Oxoadipate => Glutaryl-CoA. 2-Oxoadipate + CoA + NAD+ <=> Glutaryl-CoA + CO2 + NADH + H+ (R01933, EC 1.2.1.-). Catalysed by dihydrolipoyl dehydrogenase: lpdC.
Pyruvate => Acetyl-CoA. Pyruvate + CoA + NAD+ <=> Acetyl-CoA + CO2 + NADH + H+ (R00209, EC 1.2.1.104). Catalysed by pyruvate dehydrogenase E1 component: aceE (MAA44156_02218); dihydrolipoyl dehydrogenase: lpdC; pyruvate dehydrogenase E2 component (dihydrolipoyllysine-residue acetyltransferase): aceF (MAA44156_02179).
Pyruvate => Acetyl-CoA. 2 Reduced ferredoxin + Acetyl-CoA + CO2 + 2 H+ <=> 2 Oxidized ferredoxin + Pyruvate + CoA (R01196, EC 1.2.7.11). Catalysed by 2-oxoglutarate/2-oxoacid ferredoxin oxidoreductase subunit alpha: korA; 2-oxoglutarate/2-oxoacid ferredoxin oxidoreductase subunit beta: korB.
3-Methyl-2-oxobutanoic acid => 2-Methylpropanoyl-CoA. 3-Methyl-2-oxobutanoic acid + CoA + NAD+ <=> 2-Methylpropanoyl-CoA + CO2 + NADH + H+ (R01210, EC 1.2.1.25). Catalysed by 2-oxoisovalerate dehydrogenase E1 component subunit alpha: bkdA (MAA44156_02630); 2-oxoisovalerate dehydrogenase E1 component subunit beta: bkdB (MAA44156_02629); dihydrolipoyl dehydrogenase: lpdC; 2-oxoisovalerate dehydrogenase E2 component (dihydrolipoyl transacylase): bkdC (MAA44156_02628).
2-Oxobutanoate <=> (S)-2-Aminobutanoate. (S)-2-Aminobutanoate + 2-Oxoglutarate <=> 2-Oxobutanoate + L-Glutamate (R10991, EC 2.6.1.42). Catalysed by branched-chain amino acid aminotransferase: ilvE.
(S)-3-Methyl-2-oxopentanoic acid => (S)-2-Methylbutanoyl-CoA. (S)-3-Methyl-2-oxopentanoic acid + CoA + NAD+ <=> (S)-2-Methylbutanoyl-CoA + CO2 + NADH + H+ (R03171, EC 1.2.1.25). Catalysed by 2-oxoisovalerate dehydrogenase E1 component subunit alpha: bkdA; 2-oxoisovalerate dehydrogenase E1 component subunit beta: bkdB; dihydrolipoyl dehydrogenase: lpdC; 2-oxoisovalerate dehydrogenase E2 component (dihydrolipoyl transacylase): bkdC.
alpha-Isopropylmalate => (2R,3S)-3-Isopropylmalate. (2R,3S)-3-Isopropylmalate <=> alpha-Isopropylmalate (R10170, EC 4.2.1.33). Catalysed by 3-isopropylmalate/(R)-2-methylmalate dehydratase large subunit: leuC, dmdA; 3-isopropylmalate/(R)-2-methylmalate dehydratase small subunit: leuD, dmdB.
(2R,3S)-3-Isopropylmalate => 4-Methyl-2-oxopentanoate. (2R,3S)-3-Isopropylmalate + NAD+ <=> 4-Methyl-2-oxopentanoate + CO2 + NADH + H+ (R10052, EC 1.1.1.85). Catalysed by 3-isopropylmalate dehydrogenase: leuB.
4-Methyl-2-oxopentanoate <=> L-Leucine. L-Leucine + 2-Oxoglutarate <=> 4-Methyl-2-oxopentanoate + L-Glutamate (R01090, EC 2.6.1.42). Catalysed by branched-chain amino acid aminotransferase: ilvE.
4-Methyl-2-oxopentanoate => 3-Methylbutanoyl-CoA. 4-Methyl-2-oxopentanoate + CoA + NAD+ <=> 3-Methylbutanoyl-CoA + CO2 + NADH + H+ (R01651, EC 1.2.1.25). Catalysed by 2-oxoisovalerate dehydrogenase E1 component subunit alpha: bkdA; 2-oxoisovalerate dehydrogenase E1 component subunit beta: bkdB; dihydrolipoyl dehydrogenase: lpdC; 2-oxoisovalerate dehydrogenase E2 component (dihydrolipoyl transacylase): bkdC.
2-(2'-Methylthio)ethylmalic acid <=> 3-(2'-Methylthio)ethylmalic acid (R08620, EC 4.2.1.170). Catalysed by 3-isopropylmalate/(R)-2-methylmalate dehydratase large subunit: leuC, dmdA.
Links 2-Oxo-5-methylthiopentanoic acid and Homomethionine. 2-Oxo-5-methylthiopentanoic acid + L-Amino acid <=> Homomethionine + 2-Oxo acid (R08622, EC 2.6.1.-). Catalysed by branched-chain amino acid aminotransferase: ilvE.
2-(3'-Methylthio)propylmalic acid <=> 3-(3'-Methylthio)propylmalic acid (R08624, EC 4.2.1.170). Catalysed by 3-isopropylmalate/(R)-2-methylmalate dehydratase large subunit: leuC, dmdA.
Links 2-Oxo-6-methylthiohexanoic acid and Dihomomethionine. 2-Oxo-6-methylthiohexanoic acid + L-Amino acid <=> Dihomomethionine + 2-Oxo acid (R08626, EC 2.6.1.-). Catalysed by branched-chain amino acid aminotransferase: ilvE.
2-(4'-Methylthio)butylmalic acid <=> 3-(4'-Methylthio)butylmalic acid (R08628, EC 4.2.1.170). Catalysed by 3-isopropylmalate/(R)-2-methylmalate dehydratase large subunit: leuC, dmdA.
2-(5'-Methylthio)pentylmalic acid <=> 3-(5'-Methylthio)pentylmalic acid (R08634, EC 4.2.1.170). Catalysed by 3-isopropylmalate/(R)-2-methylmalate dehydratase large subunit: leuC, dmdA.
2-(6'-Methylthio)hexylmalic acid <=> 3-(6'-Methylthio)hexylmalic acid (R08641, EC 4.2.1.170). Catalysed by 3-isopropylmalate/(R)-2-methylmalate dehydratase large subunit: leuC, dmdA.
2-(7'-Methylthio)heptylmalic acid <=> 3-(7'-Methylthio)heptylmalic acid (R08645, EC 4.2.1.170). Catalysed by 3-isopropylmalate/(R)-2-methylmalate dehydratase large subunit: leuC, dmdA.

Modules complete in this genome
Valine/isoleucine biosynthesis, pyruvate => valine / 2-oxobutanoate => isoleucine (M00019)
Ornithine biosynthesis, glutamate => ornithine (M00028)
Citrate cycle, first carbon oxidation, oxaloacetate => 2-oxoglutarate (M00010)
Citrate cycle, second carbon oxidation, 2-oxoglutarate => oxaloacetate (M00011)
Leucine biosynthesis, 2-oxoisovalerate => 2-oxoisocaproate (M00432)
Pyruvate oxidation, pyruvate => acetyl-CoA (M00307)
